One subsystem of AGORA2 Pseudomonas aeruginosa MSH 10, a genome-scale metabolic model of Pseudomonas aeruginosa MSH 10, version 2.01: 20 reactions and 56 genes.
Reactions are grouped by the subsystem they have in other AGORA2 strains.

1. 5-Hydroxy-L-Tryptophan Decarboxy-Lyase, EC 4.1.1.28
   5-hydroxy-L-tryptophan + H+ → CO2 + Serotonin  (cytoplasm)
   Genes: WP_016263164.1 or L346_RS09740
   MetaNetX MNXR95078

2. 5-Hydroxyindoleacetaldehyde:Oxygen Oxidoreductase, EC 1.2.3.1
   (5-hydroxyindol-3-yl)acetaldehyde + H2O + O2 → 5-Hydroxyindoleacetate + Hydrogen peroxide + H+  (cytoplasm)
   Genes: WP_003106770.1
   MetaNetX MNXR95080

3. 5-Hydroxykynurenamine Decarboxy-Lyase, EC 4.1.1.28
   5-hydroxykynurenine + H+ → 5-Hydroxykynurenamine + CO2  (cytoplasm)
   Genes: L346_RS09740 or WP_016263164.1
   MetaNetX MNXR279

4. Acetyl Coenzyme A C-Acetyltransferase, EC 2.3.1.9
   2 Acetyl-CoA ⇌ Acetoacetyl-CoA + CoA  (cytoplasm)
   Genes: L346_RS32920 or WP_003113978.1 or L346_RS20370 or L346_RS13445 or L346_RS18695 or L346_RS08565 or L346_RS13075 or L346_RS15965 or L346_RS10810 or WP_003109714.1 or WP_003121716.1 or L346_RS20370 or WP_003087747.1 or L346_RS32920 or WP_003102299.1 or L346_RS10810 or L346_RS15965 or L346_RS13075 or L346_RS10230 or L346_RS08565 or L346_RS13445 or L346_RS23935 or WP_003102247.1
   Rhea 21039; KEGG R00238; MetaNetX MNXR95194

5. anthranilate synthase, EC 4.1.3.27
   chorismate + L-glutamine → anthranilate + L-glutamate + H+ + Pyruvate  (cytoplasm)
   Genes: 1331059.3.3576_2.peg or 1331059.3.3577_1.peg or 1331059.3.3921_2.peg or 1331059.3.3943_1.peg
   MetaNetX MNXR32743

6. anthranilate phosphoribosyltransferase, EC 2.4.2.18
   anthranilate + 5-Phospho-alpha-D-ribose 1-diphosphate → Diphosphate + N-(5-Phospho-D-ribosyl)anthranilate  (cytoplasm)
   Genes: 1331059.3.3920_5.peg
   MetaNetX MNXR68365

7. phosphoribosylanthranilate isomerase, EC 5.3.1.24
   N-(5-Phospho-D-ribosyl)anthranilate ⇌ 1-(2-Carboxyphenylamino)-1-deoxy-D-ribulose 5-phosphate  (cytoplasm)
   Genes: 1331059.3.1202_6.peg
   MetaNetX MNXR4422

8. indole-3-glycerol-phosphate synthase, EC 4.1.1.48
   1-(2-Carboxyphenylamino)-1-deoxy-D-ribulose 5-phosphate + H+ → C-(3-Indolyl)-glycerol 3-phosphate + CO2 + H2O  (cytoplasm)
   Genes: 1331059.3.3919_9.peg
   MetaNetX MNXR3091

9. tryptophan synthase (indoleglycerol phosphate), EC 4.2.1.20
   C-(3-Indolyl)-glycerol 3-phosphate + L-serine → Glyceraldehyde 3-phosphate + H2O + L-tryptophan  (cytoplasm)
   Genes: 1331059.3.4546_11.peg or 1331059.3.4547_10.peg
   MetaNetX MNXR7565

10. (1S,2R)-1-C-(indol-3-yl)glycerol 3-phosphate, EC 4.2.1.20
   C-(3-Indolyl)-glycerol 3-phosphate ⇌ Glyceraldehyde 3-phosphate + Indole  (cytoplasm)
   Genes: (L346_RS28705 and L346_RS28700) or L346_RS30550
   MetaNetX MNXR9546

11. tryptophan synthase (indole), EC 4.2.1.122, 4.2.1.20
   Indole + L-serine → H2O + L-tryptophan  (cytoplasm)
   Genes: (L346_RS28700 and L346_RS28705) or L346_RS30550

12. L-Tryptophan Decarboxy-Lyase, EC 4.1.1.28
   H+ + L-tryptophan → CO2 + Tryptamine  (cytoplasm)
   Genes: L346_RS09740 or WP_016263164.1
   Rhea 30342; KEGG R00685; MetaNetX MNXR101250

13. L-Tryptophan:Oxygen 2, 3-Oxidoreductase (Decyclizing), EC 1.13.11.11, 1.13.11.52
   O2 + L-tryptophan → N-formyl-L-kynurenine  (cytoplasm)
   Genes: WP_003120044.1 or L346_RS15825 or L346_RS15825 or WP_003120044.1
   KEGG R00678; MetaNetX MNXR104944

14. N-Formyl-L-Kynurenine Amidohydrolase, EC 3.5.1.9
   N-formyl-L-kynurenine + H2O → L-kynurenine + Formate + H+  (cytoplasm)
   Genes: L346_RS18305 or WP_003114853.1
   Rhea 13012; KEGG R01959; MetaNetX MNXR99596

15. anthranilate synthase 2, EC 4.1.3.27
   chorismate + Ammonium → anthranilate + H2O + H+ + Pyruvate  (cytoplasm)
   Genes: ((L346_RS25840 or L346_RS24020) and (L346_RS24015 or L346_RS25725)) or WP_003085630.1 or L346_RS24990
   MetaNetX MNXR81688

16. 5-(2-Formylethyl)-4,6-dihydroxypicolinate: NADP+ Oxidoreductase
   5-(beta-Formylethyl)-4,6-dihydroxypicolinate + H2O + NADP+ ⇌ 5-(beta-Carboxyethyl)-4,6-dihydroxypicolinate + 2 H+ + NADPH  (cytoplasm)
   Genes: L346_RS12545 or WP_003111187.1 or L346_RS11565 or WP_016263256.1

17. 5-(2-Formylethyl)-4,6-dihydroxypicolinate: NAD+ Oxidoreductase
   5-(beta-Formylethyl)-4,6-dihydroxypicolinate + H2O + NAD+ ⇌ 5-(beta-Carboxyethyl)-4,6-dihydroxypicolinate + 2 H+ + NADH  (cytoplasm)
   Genes: L346_RS11565 or WP_003111187.1 or L346_RS12545 or WP_016263256.1

18. 3-Hydroxy-L-Kynurenine Hydrolase, EC 3.7.1.3
   H2O + 3-hydroxy-L-kynurenine → 3-hydroxyanthranilate + L-alanine  (cytoplasm)
   Genes: WP_016263531.1 or L346_RS18310
   Rhea 25146; KEGG R02668; MetaNetX MNXR100656

19. Catalase, EC 1.11.1.6
   2 3-hydroxyanthranilate + 4 O2 → Cinnavalininate + 2 Hydrogen peroxide + 4 H+ + 2 superoxide  (cytoplasm)
   Genes: L346_RS17995 or WP_003094881.1 or WP_003144436.1 or L346_RS33900 or L346_RS18990 or WP_003103909.1 or L346_RS07015
   KEGG R02670

20. Picolinic Acid Decarboxylase, EC 4.1.1.45
   cis,cis-2-amino-3-(3-oxoprop-1-enyl)but-2-enedioate + H+ → 2-aminomuconate 6-semialdehyde(1-) + CO2  (cytoplasm)
   Genes: L346_RS17310 or WP_003109982.1
   Rhea 16560; KEGG R04323; MetaNetX MNXR102410

Subsystem: Tryptophan metabolism